Lysine metabolism in Escherichia coli O157 H7 str EC4084
Subsystem of AGORA2 Escherichia coli O157 H7 str EC4084, a genome-scale metabolic model of Escherichia coli O157 H7 str EC4084, version 2.01. It holds 15 reactions and 11 genes.

1. 4-hydroxy-tetrahydrodipicolinate synthase
   L-Aspartate 4-semialdehyde + Pyruvate <-> 4-hydroxy-tetrahydrodipicolinate + Water + proton  (cytosol)
   Genes: 702432.3.743.peg

2. 4-hydroxy-tetrahydrodipicolinate reductase
   4-hydroxy-tetrahydrodipicolinate + proton + Nicotinamide adenine dinucleotide - reduced <-> Water + Nicotinamide adenine dinucleotide + 2,3,4,5-Tetrahydrodipicolinate  (cytosol)
   Genes: 702432.3.5127.peg

3. tetrahydrodipicolinate succinylase, EC 2.3.1.117
   Water + Succinyl-CoA + 2,3,4,5-Tetrahydrodipicolinate -> Coenzyme A + N-Succinyl-2-L-amino-6-oxoheptanedioate  (cytosol)
   Genes: 702432.3.4527.peg
   MetaNetX MNXR5036

4. succinyldiaminopimelate transaminase, EC 2.6.1.17
   2-Oxoglutarate + N-Succinyl-LL-2,6-diaminoheptanedioate <-> L-glutamate + N-Succinyl-2-L-amino-6-oxoheptanedioate  (cytosol)
   Genes: 702432.3.4615_8.peg
   MetaNetX MNXR32377

5. 5-aminopentanoate:2-oxoglutarate aminotransferase, EC 2.6.1.48
   5-Aminopentanoate + 2-Oxoglutarate <-> L-glutamate + 5-Oxopentanoate  (cytosol)
   MetaNetX MNXR30727

6. glutarate-semialdehyde:NAD+ oxidoreductase, EC 1.2.1.20
   Water + Nicotinamide adenine dinucleotide + 5-Oxopentanoate <-> Glutarate + 2 proton + Nicotinamide adenine dinucleotide - reduced  (cytosol)
   MetaNetX MNXR4009

7. glutaryl-CoA synthetase, EC 6.2.1.6
   ATP + Coenzyme A + Glutarate -> ADP + glutaryl-CoA(5-) + hydrogenphosphate  (cytosol)

8. N-acetyl-L,L-diaminopimelate deacetylase, EC 3.5.1.47
   Water + N6-Acetyl-LL-2,6-diaminoheptanedioate <-> LL-2,6-Diaminoheptanedioate + Acetate  (cytosol)
   Genes: 702432.3.2017_17.peg
   MetaNetX MNXR6536

9. diaminopimelate epimerase, EC 5.1.1.7
   LL-2,6-Diaminoheptanedioate <-> meso-2,6-Diaminoheptanedioate  (cytosol)
   Genes: EC4084_RS10595
   MetaNetX MNXR1432

10. diaminopimelate decarboxylase, EC 4.1.1.20
   meso-2,6-Diaminoheptanedioate + proton -> Carbon dioxide + L-lysine  (cytosol)
   Genes: 702432.3.3482_21.peg
   MetaNetX MNXR1430

11. Lysine 2,3-aminomutase (EC 5.4.3.2)
   L-lysine <-> (3S)-3,6-Diaminohexanoate  (cytosol)
   Genes: EC4084_RS27670
   MetaNetX MNXR3345

12. lysine decarboxylase, EC 4.1.1.18
   proton + L-lysine -> 1,5-Diaminopentane + Carbon dioxide  (cytosol)
   Genes: EC4084_RS27590 or EC4084_RS23685
   MetaNetX MNXR3346

13. Cadaverine aminotranferase
   1,5-Diaminopentane + 2-Oxoglutarate -> L-glutamate + Water + proton + Piperideine  (cytosol)

14. Piperideine dehydrogenase, EC 1.5.1
   2 Water + Nicotinamide adenine dinucleotide + Piperideine -> 5-Aminopentanoate + proton + Nicotinamide adenine dinucleotide - reduced  (cytosol)

15. succinyl-diaminopimelate desuccinylase, EC 3.5.1.18
   Water + N-Succinyl-LL-2,6-diaminoheptanedioate -> LL-2,6-Diaminoheptanedioate + Succinate  (cytosol)
   Genes: 702432.3.750.peg
   MetaNetX MNXR4792

Genes: 702432.3.5127.peg, 702432.3.743.peg, 702432.3.2017_17.peg, 702432.3.3482_21.peg, EC4084_RS10595, EC4084_RS27670, EC4084_RS27590, EC4084_RS23685, 702432.3.750.peg, 702432.3.4615_8.peg, 702432.3.4527.peg